# Glycerolipid metabolism - Brucella suis bv. 3
KEGG pathway bsz00561
Organism: Brucella suis bv. 3 (Prokaryotes > Bacteria > Alphaproteobacteria > Brucella)
Derived from the reference map by orthology, which does not show that the pathway is active here.
Class: Metabolism > Lipid metabolism

[Reactions]
1-Acyl-sn-glycerol 3-phosphate => Phosphatidate. Phosphatidate + CoA <=> 1-Acyl-sn-glycerol 3-phosphate + Acyl-CoA (R02241, EC 2.3.1.51). Catalysed by 1-acyl-sn-glycerol-3-phosphate acyltransferase: DK67_369.
Glycerol => sn-Glycerol 3-phosphate. ATP + Glycerol <=> ADP + sn-Glycerol 3-phosphate (R00847, EC 2.7.1.30). Catalysed by glycerol kinase: glpK (DK67_2451).
Acyl phosphate + sn-Glycerol 3-phosphate => 1-Acyl-sn-glycerol 3-phosphate. Acyl phosphate + sn-Glycerol 3-phosphate <=> 1-Acyl-sn-glycerol 3-phosphate + Orthophosphate (R12241, EC 2.3.1.275). Catalysed by acyl phosphate:glycerol-3-phosphate acyltransferase: plsY (DK67_2595).
1,2-Diacyl-sn-glycerol => Phosphatidate. ATP + 1,2-Diacyl-sn-glycerol <=> ADP + Phosphatidate (R02240, EC 2.7.1.107). Catalysed by diacylglycerol kinase (ATP): DK67_1908.
Glycerone => Glycerone phosphate. Phosphoenolpyruvate + Glycerone <=> Pyruvate + Glycerone phosphate (R01012, EC 2.7.1.121). Catalysed by phosphoenolpyruvate---glycerone phosphotransferase subunit DhaK: DK67_700, DK67_702; phosphoenolpyruvate---glycerone phosphotransferase subunit DhaL: dhaL (DK67_701), dhaL (DK67_703).
D-Glyceraldehyde <=> D-Glycerate. D-Glyceraldehyde + NAD+ + H2O <=> D-Glycerate + NADH + H+ (R01752, EC 1.2.1.3). Catalysed by aldehyde dehydrogenase (NAD+): aldA (DK67_2642), DK67_2965.
D-Glycerate => 2-Phospho-D-glycerate. D-Glycerate + ATP <=> 2-Phospho-D-glycerate + ADP (R08572, EC 2.7.1.165). Catalysed by glycerate 2-kinase: DK67_1295.
Acyl-[acyl-carrier protein] => Acyl phosphate. Acyl-[acyl-carrier protein] + Orthophosphate <=> Acyl phosphate + Acyl-carrier protein (R12240, EC 2.3.1.274). Catalysed by phosphate acyltransferase: plsX (DK67_1683).
